One subsystem of 423212.4 (emmamglass/PATHGENN), a genome-scale metabolic model of Legionella pneumophila 2300/99 Alcoy: 3 reactions and 9 genes.
The model file names no subsystems; reactions are grouped by the subsystem or pathway that their identifiers have in BiGG, VMH, KEGG or MetaCyc, so a group may be only a fragment of its pathway.
Gene identifiers with a prefix, such as fll:EI427_03530, appear to be sequence matches in KEGG and can belong to other species.

- 3-Oxostearoyl-CoA + NADPH + H+ <-> 3-Hydroxystearoyl-CoA + NADP in the cytosol. rxn07573 (EC 1.1.1.-), encoded by fll:EI427_03530 or aalg:AREALGSMS7_02895 or lpa:lpa_03207 or mcw:A8L33_07750 or lph:LPV_1511 or pbj:VN24_09555 or mesq:C7H62_0378 or smul:SMUL_3179.
- (6Z,9Z,12Z,15Z,18Z,21Z)-3-Hydroxytetracosahexa-6,9,12,15,18,21- enoyl-CoA <-> (2E,6Z,9Z,12Z,15Z,18Z,21Z)-Tetracosahepta-2,6,9,12,15,18,21-enoyl- CoA + H2O in the cytosol. rxn07725 (EC 4.2.1.-), encoded by lpc:LPC_1023.
- (6Z,9Z,12Z,15Z,18Z)-3-Hydroxytetracosapenta-6,9,12,15,18-enoyl-CoA <-> (2E,6Z,9Z,12Z,15Z,18Z)-Tetracosahexa-2,6,9,12,15,18-enoyl-CoA + H2O in the cytosol. rxn07741 (EC 4.2.1.-), encoded by lpc:LPC_1023.

Genes: fll:EI427_03530, aalg:AREALGSMS7_02895, lpa:lpa_03207, mcw:A8L33_07750, lph:LPV_1511, pbj:VN24_09555, mesq:C7H62_0378, smul:SMUL_3179, lpc:LPC_1023

Subsystem: Biosynthesis of unsaturated fatty acids